One subsystem of AGORA2 Helicobacter pylori Puno120, a genome-scale metabolic model of Helicobacter pylori Puno120, version 2.01: 4 reactions and 8 genes.
Reactions are grouped by the subsystem they have in other AGORA2 strains.

reaction | equation | compartment | EC | gene rule | PMID
2-dehydro-3-deoxy-6-phosphogalactonate aldolase | 2-Dehydro-3-deoxy-D-galactonate 6-phosphate <=> Glyceraldehyde 3-phosphate + Pyruvate | cytoplasm | 4.1.2.21 | HPPN120_RS07145 or WP_000856982.1 or HPPN120_RS03835 | -
UTP-Glucose-1-Phosphate Uridylyltransferase | D-Glucose 1-phosphate + H+ + UTP <=> Diphosphate + UDPglucose | cytoplasm | 2.7.7.9 | HPPN120_RS03335 or galU [WP_000591466.1] | -
UDPglucose 4-Epimerase | UDPglucose <=> UDP-D-galactose(2-) | cytoplasm | 5.1.3.2 | HPPN120_RS05110 or WP_001196147.1 | -
1,4-Lactone hydroxyacylhydrolase | 1,4-Lactone + H2O <=> 4-Hydroxyacid + H+ | cytoplasm | - | WP_000174016.1 | -

Subsystem: Galactose metabolism